One subsystem of AGORA2 Streptococcus mitis B6, a genome-scale metabolic model of Streptococcus mitis B6, version 2.01: 63 reactions and 43 genes.

1. Adenylate Kinase, EC 2.7.4.3
   AMP + ATP ⇌ 2 ADP  (cytosol)
   Genes: 365659.3.1900_17.peg
   Rhea 12976; KEGG R00127; MetaNetX MNXR95450

2. adenylate kinase (Inorganic triphosphate), EC 2.7.4.3
   AMP + triphosphate(5-) ⇌ ADP + Diphosphate  (cytosol)
   Genes: YP_003446980.1 or smi_1884
   MetaNetX MNXR480

3. Adentylate Kinase (GTP), EC 2.7.4.10, 2.7.4.4
   AMP + GTP ⇌ ADP + GDP  (cytosol)
   Genes: 365659.3.1900_17.peg
   MetaNetX MNXR95452

4. Adenylate Cyclase, EC 4.6.1.1
   ATP → 3,5-cyclic AMP(1-) + Diphosphate  (cytosol)
   Genes: smi_1183 or smi_1183
   Rhea 15392; KEGG R00089; MetaNetX MNXR95444

5. ADPribose Diphosphatase, EC 3.6.1.13
   ADPribose + H2O → AMP + 2 H+ + alpha-D-Ribose 5-phosphate  (cytosol)
   Genes: smi_1290
   MetaNetX MNXR95480

6. 3, 5-Bisphosphate Nucleotidase, EC 3.1.3.7, 3.1.3.97
   H2O + adenosine 3,5-bismonophosphate(4-) → AMP + phosphate  (cytosol)
   Rhea 10043; KEGG R00188; MetaNetX MNXR96321

7. ATPcytidine 5-Phosphotransferase, EC 2.7.1.213, 2.7.1.48
   ATP + Cytidine → ADP + CMP + H+  (cytosol)
   Genes: smi_1013 or YP_003446125.1
   Rhea 24677; KEGG R00513; MetaNetX MNXR97041

8. cytidine kinase (GTP), EC 2.7.1.213, 2.7.1.48
   Cytidine + GTP → CMP + GDP + H+  (cytosol)
   Genes: smi_1013 or YP_003446125.1
   Rhea 28165; KEGG R00517; MetaNetX MNXR97042

9. Cytidylate Kinase (CMP), EC 2.7.4.14, 2.7.4.25
   ATP + CMP ⇌ ADP + CDP  (cytosol)
   Genes: smi_0672 or YP_003445789.1
   Rhea 11603; KEGG R00512; MetaNetX MNXR97047

10. adenylate kinase (CTP)
   AMP + CTP ⇌ ADP + CDP  (cytosol)
   Genes: 365659.3.1900_17.peg

11. Nucleoside-Diphosphate Kinase (ATP:CDP), EC 2.7.4.6
   ATP + CDP ⇌ ADP + CTP  (cytosol)
   Genes: smi_1845 or YP_003446945.1
   Rhea 25240; KEGG R00570; MetaNetX MNXR101936

12. ribonucleoside-triphosphate reductase (CTP), EC 1.17.4.2
   CTP + Reduced thioredoxin → dCTP + H2O + Oxidized thioredoxin  (cytosol)
   Genes: smi_1912
   KEGG R02022; MetaNetX MNXR104076

13. adenylate kinase (dCTP)
   AMP + dCTP ⇌ ADP + dCDP  (cytosol)
   Genes: 365659.3.1900_17.peg

14. Cytidylate Kinase (dCMP), EC 2.7.4.13, 2.7.4.14, 2.7.4.25
   ATP + dCMP ⇌ ADP + dCDP  (cytosol)
   Genes: YP_003445789.1 or smi_0672
   Rhea 25097; KEGG R01665; MetaNetX MNXR97053

15. Nucleoside-Diphosphate Kinase (ATP:dCDP), EC 2.7.4.6
   ATP + dCDP ⇌ ADP + dCTP  (cytosol)
   Genes: smi_1845 or YP_003446945.1
   Rhea 27681; KEGG R02326; MetaNetX MNXR101939

16. Ribonucleoside-Diphosphate Reductase (CDP), EC 1.17.4.1
   CDP + Reduced thioredoxin → dCDP + H2O + Oxidized thioredoxin  (cytosol)
   Genes: smi_1042 and smi_1935 and smi_1043
   KEGG R02024; MetaNetX MNXR104064

17. Deoxyguanylate Kinase (dGMP:ATP), EC 2.7.4.12, 2.7.4.13, 2.7.4.8
   ATP + dGMP ⇌ ADP + dGDP  (cytosol)
   Genes: (YP_003446730.1 or smi_1628) or (smi_1628 or YP_003446730.1)
   Rhea 12700; KEGG R02090; MetaNetX MNXR97320

18. adenylate kinase (dGTP)
   AMP + dGTP ⇌ ADP + dGDP  (cytosol)
   Genes: 365659.3.1900_17.peg

19. Nucleoside-Diphosphate Kinase (ATP:dGDP), EC 2.7.4.6
   ATP + dGDP ⇌ ADP + dGTP  (cytosol)
   Genes: smi_1845 or YP_003446945.1
   Rhea 27693; KEGG R01857; MetaNetX MNXR96118

20. Deoxyuridine Kinase (ATP:Deoxyuridine), EC 2.7.1.145, 2.7.1.21
   ATP + Deoxyuridine → ADP + dUMP + H+  (cytosol)
   Genes: smi_1129 or YP_003446241.1
   Rhea 28209; KEGG R02099; MetaNetX MNXR97817

21. Thymidylate Synthase, EC 2.1.1.45
   dUMP + 5,10-Methylenetetrahydrofolate → 7,8-Dihydrofolate + dTMP  (cytosol)
   Genes: 365659.3.1487_20.peg
   KEGG R02101; MetaNetX MNXR104889

22. DTMP Kinase, EC 2.7.4.12, 2.7.4.13, 2.7.4.9
   ATP + dTMP → ADP + dTDP  (cytosol)
   Genes: smi_0938 or YP_003446050.1
   Rhea 13520; KEGG R02094; MetaNetX MNXR97804

23. adenylate kinase (dTTP)
   AMP + dTTP ⇌ ADP + dTDP  (cytosol)
   Genes: 365659.3.1900_17.peg

24. Nucleoside-Diphosphate Kinase (ATP:dTDP), EC 2.7.4.6
   ATP + dTDP ⇌ ADP + dTTP  (cytosol)
   Genes: YP_003446945.1 or smi_1845
   Rhea 27685; KEGG R02093; MetaNetX MNXR101937

25. ATP:dUMP Phosphotransferase, EC 3.2.1.18
   ATP + dUMP ⇌ ADP + dUDP  (cytosol)
   Genes: YP_003446061.1 or (YP_003446730.1 or smi_1628)
   MetaNetX MNXR70065

26. adenylate kinase (dUTP)
   AMP + dUTP ⇌ ADP + dUDP  (cytosol)
   Genes: 365659.3.1900_17.peg

27. Nucleoside-Diphosphate Kinase (ATP:dUDP), EC 2.7.4.6
   ATP + dUDP ⇌ ADP + dUTP  (cytosol)
   Genes: YP_003446945.1 or smi_1845
   Rhea 28585; KEGG R02331; MetaNetX MNXR101938

28. Deoxyuridine Phosphorylase, EC 2.4.2.1, 2.4.2.2, 2.4.2.3, 2.4.2.4
   Deoxyuridine + phosphate ⇌ 2-Deoxy-D-ribose 1-phosphate + uracil  (cytosol)
   Genes: (smi_0879 or smi_0876 or YP_003445992.1) or smi_0889
   Rhea 22827; KEGG R02484; MetaNetX MNXR97818

29. Nucleoside-Diphosphate Kinase (ATP:GDP), EC 2.7.4.6
   ATP + GDP ⇌ ADP + GTP  (cytosol)
   Genes: smi_1845 or YP_003446945.1
   Rhea 27689; KEGG R00330; MetaNetX MNXR96119

30. Nucleoside-Diphosphate Kinase (ATP:UDP), EC 2.7.4.6
   ATP + UDP ⇌ ADP + UTP  (cytosol)
   Genes: 365659.3.1866_16.peg
   Rhea 25101; KEGG R00156; MetaNetX MNXR101935

31. CTP Synthase (NH3), EC 6.3.4.2
   ATP + Ammonium + UTP → ADP + CTP + 2 H+ + phosphate  (cytosol)
   Genes: smi_0401 or (YP_003447064.1 or smi_1968)
   Rhea 16600; KEGG R00571; MetaNetX MNXR96944

32. UTPcytidine 5-phosphotransferase, EC 2.7.1.48
   Cytidine + UTP → CMP + H+ + UDP  (cytosol)
   Genes: smi_1013 or YP_003446125.1
   MetaNetX MNXR73672

33. ribonucleoside-triphosphate reductase (UTP), EC 1.17.4.2
   Reduced thioredoxin + UTP → dUTP + H2O + Oxidized thioredoxin  (cytosol)
   Genes: smi_1912
   KEGG R02023; MetaNetX MNXR104079

34. Uridine triphosphate:AMP phosphotransferase, EC 2.7.4.10
   AMP + UTP ⇌ ADP + UDP  (cytosol)
   Genes: 365659.3.1900_17.peg
   MetaNetX MNXR73615

35. ATP:nucleoside-phosphate phosphotransferase
   ATP + Nucleoside phosphate ⇌ ADP + Nucleoside diphosphate  (cytosol)
   Genes: smi_1628 or YP_003446730.1

36. 5-Nucleotidase (dAMP), EC 3.1.3.5, 3.1.3.89
   dAMP(2-) + H2O → 2-deoxyadenosine + phosphate  (cytosol)
   Genes: YP_003447119.1
   Rhea 29374; KEGG R02088; MetaNetX MNXR102036

37. 5-Nucleotidase (AMP), EC 3.1.3.5
   AMP + H2O → Adenosine + phosphate  (cytosol)
   Genes: YP_003447119.1
   Rhea 29378; KEGG R00183; MetaNetX MNXR102037

38. Adenosine Kinase, EC 2.7.1.20, 2.7.1.74
   Adenosine + ATP → ADP + AMP + H+  (cytosol)
   Genes: YP_003446084.1 or smi_0972
   Rhea 20827; KEGG R00185; MetaNetX MNXR95456

39. Purine-Nucleoside Phosphorylase (Adenosine), EC 2.4.2.1
   Adenosine + phosphate ⇌ Adenine + alpha-D-Ribose 1-phosphate  (cytosol)
   Genes: YP_003445992.1 or smi_0876 or smi_0879
   Rhea 27645; KEGG R01561; MetaNetX MNXR103343

40. Purine-Nucleoside Phosphorylase (Xanthosine), EC 2.4.2.-, 2.4.2.1
   phosphate + xanthosine ⇌ alpha-D-Ribose 1-phosphate + Xanthine  (cytosol)
   Genes: smi_0876 or smi_0879 or YP_003445992.1
   Rhea 27641; KEGG R02297; MetaNetX MNXR103349

41. 5-Nucleotidase (dGMP), EC 3.1.3.5, 3.1.3.89
   dGMP + H2O → Deoxyguanosine + phosphate  (cytosol)
   Genes: YP_003447119.1
   Rhea 29382; KEGG R01968; MetaNetX MNXR102038

42. guanosine-3,5-bis(diphosphate) 3-diphosphatase, EC 3.1.7.2
   H2O + Guanosine 3,5-bis(diphosphate) → GDP + Diphosphate  (cytosol)
   Genes: smi_1097 or smi_0179
   MetaNetX MNXR69771

43. Ribonucleoside-Diphosphate Reductase (ADP), EC 1.17.4.1
   ADP + Reduced thioredoxin → dADP + H2O + Oxidized thioredoxin  (cytosol)
   Genes: smi_1042 and smi_1935 and smi_1043
   KEGG R02017; MetaNetX MNXR104060

44. adenylate kinase (dATP)
   AMP + dATP ⇌ ADP + dADP  (cytosol)
   Genes: 365659.3.1900_17.peg

45. guanylate kinase (GMPdATP), EC 2.7.4.8
   dATP + GMP ⇌ dADP + GDP  (cytosol)
   Genes: smi_1628 or YP_003446730.1
   MetaNetX MNXR69139

46. Nucleoside-Diphosphate Kinase (ATP:dADP), EC 2.7.4.6
   ATP + dADP ⇌ ADP + dATP  (cytosol)
   Genes: smi_1845 or YP_003446945.1
   Rhea 27677; KEGG R01137; MetaNetX MNXR101940

47. ATP:AMP Phosphotransferase Ec:2.7.4.11
   ATP + dAMP(2-) ⇌ ADP + dADP  (cytosol)
   Genes: (YP_003446980.1 or smi_1884) or YP_003445794.1
   MetaNetX MNXR68634

48. Ribonucleoside-Diphosphate Reductase (GDP), EC 1.17.4.1
   GDP + Reduced thioredoxin → dGDP + H2O + Oxidized thioredoxin  (cytosol)
   Genes: smi_1935 and smi_1043 and smi_1042
   KEGG R02019; MetaNetX MNXR104062

49. Ribonucleoside-Diphosphate Reductase (UDP), EC 1.17.4.1
   Reduced thioredoxin + UDP → dUDP + H2O + Oxidized thioredoxin  (cytosol)
   Genes: smi_1043 and smi_1935 and smi_1042
   KEGG R02018; MetaNetX MNXR104066

50. ribonucleoside-triphosphate reductase (ATP), EC 1.17.4.2
   ATP + Reduced thioredoxin → dATP + H2O + Oxidized thioredoxin  (cytosol)
   Genes: smi_1912
   KEGG R02014; MetaNetX MNXR104070

51. ribonucleoside-triphosphate reductase (GTP), EC 1.17.4.2
   GTP + Reduced thioredoxin → dGTP + H2O + Oxidized thioredoxin  (cytosol)
   Genes: smi_1912
   KEGG R02020; MetaNetX MNXR104073

52. Sulfate Adenylyltransferase, EC 2.7.7.4
   ATP + H+ + sulfate → 5-adenylyl sulfate(2-) + Diphosphate  (cytosol)
   Genes: 365659.3.615_11.peg
   KEGG R00529; MetaNetX MNXR104240

53. Thymidine Kinase (ATP:Thymidine), EC 2.7.1.145, 2.7.1.21
   ATP + Thymidine → ADP + dTMP + H+  (cytosol)
   Genes: YP_003446241.1 or smi_1129
   KEGG R01567; MetaNetX MNXR104885

54. UMP Kinase, EC 2.7.4.14, 2.7.4.22, 2.7.4.4
   ATP + UMP ⇌ ADP + UDP  (cytosol)
   Genes: YP_003446061.1 or (YP_003446980.1 or smi_1884) or (smi_1628 or YP_003446730.1)
   KEGG R00158; MetaNetX MNXR105118

55. Adenylosuccinate Synthase, EC 6.3.4.4
   L-aspartate + GTP + IMP → N6-(1,2-Dicarboxyethyl)-AMP + GDP + 2 H+ + phosphate  (cytosol)
   Genes: 365659.3.17.peg
   Rhea 15756; KEGG R01135; MetaNetX MNXR95495

56. ITPcytidine 5-phosphotransferase, EC 2.7.4.14
   Cytidine + ITP(3-) → CMP + H+ + IDP(3-)  (cytosol)
   Genes: YP_003445789.1 or smi_0672
   MetaNetX MNXR73711

57. Nucleoside-Diphosphate Kinase (ATP:IDP), EC 2.7.4.6
   ATP + IDP(3-) ⇌ ADP + ITP(3-)  (cytosol)
   Genes: smi_1845 or YP_003446945.1
   Rhea 30350; KEGG R00722; MetaNetX MNXR101941

58. Guanylate Kinase (GMP:ATP), EC 2.7.4.8
   ATP + GMP ⇌ ADP + GDP  (cytosol)
   Genes: (smi_1628 or YP_003446730.1) or (YP_003446730.1 or smi_1628)
   Rhea 20783; KEGG R00332; MetaNetX MNXR100144

59. GMP Reductase, EC 1.7.1.7
   GMP + 2 H+ + NADPH → IMP + NADP+ + Ammonium  (cytosol)
   Genes: 365659.3.1221.peg
   Rhea 17188; KEGG R01134; MetaNetX MNXR100382

60. IMP Dehydrogenase, EC 1.1.1.205
   H2O + IMP + NAD+ → H+ + NADH + Xanthosine 5-phosphate  (cytosol)
   Genes: 365659.3.1347_19.peg
   Rhea 11711; KEGG R01130; MetaNetX MNXR100830

61. GMP Synthase, EC 6.3.5.2
   ATP + L-glutamine + H2O + Xanthosine 5-phosphate → AMP + L-glutamate + GMP + 2 H+ + Diphosphate  (cytosol)
   Genes: 365659.3.1415.peg or 365659.3.2088_17.peg
   Rhea 11683; KEGG R01231; MetaNetX MNXR100384

62. 5-Nucleotidase (GMP), EC 3.1.3.5
   GMP + H2O → Guanosine + phosphate  (cytosol)
   Genes: YP_003447119.1
   Rhea 27717; KEGG R01227; MetaNetX MNXR100381

63. 5-Nucleotidase (XMP), EC 3.1.3.5
   H2O + Xanthosine 5-phosphate → phosphate + xanthosine  (cytosol)
   Genes: YP_003447119.1
   Rhea 28533; KEGG R02719; MetaNetX MNXR102029

Subsystem: Nucleotide interconversion